Organism: Escherichia coli
Category: Metabolic

## Description
Phospholipids are membrane components in E. coli. The major phospholipids of E. coli are phosphatidylethanolamine, phosphatidylglycerol and cardiolipin. All phospholipids contain sn-glycerol-3-phosphate esterified with fatty acids at the sn-1 and sn-2 positions. The reaction starts from a glycerone phosphate (dihydroxyacetone phosphate) produced in glycolysis. The glycerone phosphate is transformed to a sn-glycerol 3-phosphate (glycerol 3 phosphate) by NADPH driven glycerol-3-phosphate dehydrogenase. Sn-glycerol 3-phosphate is transformed to a 1-acyl-sn-glycerol 3-phosphate(1-oleyl-2-lyso-phosphatidate , 1-palmitoylglycerol 3-phosphate , 1-stearoyl-sn-glycerol 3-phosphate). This can be achieve by a sn-glycerol-3-phosphate 1-0-acyltransferase that interacts either with a long-chain acyl-CoA or with an acyl-[acp]. The 1-acyl-sn-glycerol 3-phosphate is transformed into a 1,2-diacyl-sn-glycerol 3-phosphate through a 1-acylglycerol-3-phosphate O-acyltransferase. This compound is then converted into a CPD-diacylglycerol through a CTP (phosphatidate cytididyltransferase. CPD-diacylglycerol can be transformed either to a L-1-phosphatidylserine or a L-1-phosphatidylglycerol-phosphate through a phosphatidylserine synthase or a phosphatidylglycerophosphate synthase respectively. The L-1-phosphatidylserine transforms into L-1-phosphatidylethanolamine through a phosphatidylserine decarboxylase, o the other hand L-1-phosphatidylglycerol-phosphate gets transformed into a L-1-phosphatidyl-glycerol through a phosphatidylglycerophosphatase. These 2 products combines produce a cardiolipin and a ethanolamine. The L-1 phosphatidyl-glycerol can also interact with cardiolipin synthase resulting in a glycerol and a cardiolipin.

## References
PMID 26443744

Pathway: Phospholipid Biosynthesis CL(12:0/12:0/16:1(11Z)/22:0) (PW757509)